Galactose metabolism in Marvinbryantia formatexigens DSM 14469
Subsystem of EMBL GEMs Marvinbryantia formatexigens DSM 14469, a genome-scale metabolic model of Marvinbryantia formatexigens DSM 14469. It holds 4 reactions and 3 genes.
The model file names no subsystems; reactions are grouped by the subsystem or pathway that their identifiers have in BiGG, VMH, KEGG or MetaCyc, so a group may be only a fragment of its pathway.

- Alpha-D-Galactose 1-phosphate + H+ + UTP <-> Diphosphate + UDPgalactose in the cytosol. Galactose 1 phosphate uridylyltransferase (EC 2.7.7.64), encoded by WP_006862219.1.
- H2O + Raffinose -> D-Galactose + Sucrose in the cytosol. Raffinose galactohydrolase (EC 3.2.1.22), encoded by WP_006861986.1.
- H2O + Tryptophanyl-beta-D-glucuronide -> D-Glucuronate + H+ + L-Tryptophan in the cytosol. Beta-glucuronidase (tryptophanyl), encoded by WP_006863968.1.
- L-Tryptophan + UDP-D-glucuronate <-> UDP + Tryptophanyl-beta-D-glucuronide in the cytosol. Glucuronosyltransferase (tryptophanyl), no gene assigned.

Genes: WP_006862219.1, WP_006863968.1, WP_006861986.1